AGORA2 Bacillus cereus BAG2X1 1: Nucleotide salvage pathway
Organism: Bacillus cereus BAG2X1 1
4 reactions and 7 genes.

- Adenine + 5-Phospho-alpha-D-ribose 1-diphosphate => AMP + Diphosphate in the cytosol. Adenine Phosphoribosyltransferase (EC 2.4.2.7, 2.4.2.8), encoded by ICU_RS05025 or WP_000346213.1.
- Guanine + 5-Phospho-alpha-D-ribose 1-diphosphate => GMP + Diphosphate in the cytosol. Guanine Phosphoribosyltransferase (EC 2.4.2.22, 2.4.2.7, 2.4.2.8), encoded by ICU_RS25915 or ICU_RS03090.
- Hypoxanthine + 5-Phospho-alpha-D-ribose 1-diphosphate => IMP + Diphosphate in the cytosol. Hypoxanthine Phosphoribosyltransferase (Hypoxanthine) (EC 2.4.2.8), encoded by ICU_RS03090 or ICU_RS25915.
- 5-Phospho-alpha-D-ribose 1-diphosphate + uracil => Diphosphate + UMP in the cytosol. uracil phosphoribosyltransferase (EC 2.4.2.9), encoded by (ICU_RS07570 or ICU_RS00930 or WP_000517536.1) and ICU_RS07570.